Pathway: Sulfur cycle - Gemmata sp. SH-PL17
KEGG pathway ges01320
Organism: Gemmata sp. SH-PL17 (Prokaryotes > Bacteria > Planctomycetota > Gemmata)
The steps and any description are KEGG's general ones. This genome's genes are matched to them by orthology.
Class: Pathway map

Assimilatory sulfate reduction, sulfate => H2S (module M00176, complete in this genome):
1) Sulfate => Adenylyl sulfate. ATP + Sulfate <=> Diphosphate + Adenylyl sulfate (R00529, EC 2.7.7.4). Catalysed by bifunctional enzyme CysN/CysC: cysNC (VT84_16010); sulfate adenylyltransferase subunit 2: cysD (VT84_16015).
2) Adenylyl sulfate => 3'-Phosphoadenylyl sulfate. ATP + Adenylyl sulfate <=> ADP + 3'-Phosphoadenylyl sulfate (R00509, EC 2.7.1.25). Catalysed by adenylylsulfate kinase: cysC (VT84_28875); bifunctional enzyme CysN/CysC: cysNC.
3) 3'-Phosphoadenylyl sulfate => Sulfite. Thioredoxin + 3'-Phosphoadenylyl sulfate <=> Thioredoxin disulfide + Sulfite + Adenosine 3',5'-bisphosphate (R02021, EC 1.8.4.8). Catalysed by phosphoadenosine phosphosulfate reductase: VT84_09455, cysH (VT84_33335).
4) Sulfite => Hydrogen sulfide. Hydrogen sulfide + 6 Oxidized ferredoxin + 3 H2O <=> Sulfite + 6 Reduced ferredoxin + 6 H+ (R00859, EC 1.8.7.1). Catalysed by sulfite reductase (ferredoxin): sir (VT84_32980).

Further reactions:
* Thiosulfate => Sulfate. Thiosulfate + 5 H2O + 8 Ferricytochrome c <=> 2 Sulfate + 8 Ferrocytochrome c + 10 H+ (R10151). Catalysed by L-cysteine S-thiosulfotransferase: petJ (VT84_34190).
* Hydrogen sulfide => L-Cysteine. O-Acetyl-L-serine + Hydrogen sulfide <=> L-Cysteine + Acetate (R00897, EC 2.5.1.47). Catalysed by cysteine synthase: cysK_1 (VT84_01040), cysK1_1 (VT84_14255), cysK1_2 (VT84_37375).

Modules complete in this genome:
* Cysteine biosynthesis, serine => cysteine (M00021)
* Assimilatory sulfate reduction, sulfate => H2S (M00176)
